Cardiolipin Biosynthesis CL(a-13:0/i-16:0/i-13:0/i-21:0)[rac] (SMP0439999)

Organism: Homo sapiens
Category: Metabolite Pathway / Metabolic

Summary:
Cardiolipin (CL) is an important component of the inner mitochondrial membrane where it constitutes about 20% of the total lipid composition. It is essential for the optimal function of numerous enzymes that are involved in mitochondrial energy metabolism (Wikipedia). Cardiolipin biosynthesis occurs mainly in the mitochondria, but there also exists an alternative synthesis route for CDP-diacylglycerol that takes place in the endoplasmic reticulum. This second route may supplement this pathway. All membrane-localized enzymes are coloured dark green in the image. First, dihydroxyacetone phosphate (or glycerone phosphate) from glycolysis is used by the cytosolic enzyme glycerol-3-phosphate dehydrogenase [NAD(+)] to synthesize sn-glycerol 3-phosphate. Second, the mitochondrial outer membrane enzyme glycerol-3-phosphate acyltransferase esterifies an acyl-group to the sn-1 position of sn-glycerol 3-phosphate to form 1-acyl-sn-glycerol 3-phosphate (lysophosphatidic acid or LPA). Third, the enzyme 1-acyl-sn-glycerol-3-phosphate acyltransferase converts LPA into phosphatidic acid (PA or 1,2-diacyl-sn-glycerol 3-phosphate) by esterifying an acyl-group to the sn-2 position of the glycerol backbone. PA is then transferred to the inner mitochondrial membrane to continue cardiolipin synthesis. Fourth, magnesium-dependent phosphatidate cytidylyltransferase catalyzes the conversion of PA into CDP-diacylglycerol. Fifth, CDP-diacylglycerol--glycerol-3-phosphate 3-phosphatidyltransferase synthesizes phosphatidylglycerophosphate (PGP). Sixth, phosphatidylglycerophosphatase and protein-tyrosine phosphatase dephosphorylates PGP to form phosphatidylglycerol (PG). Last, cardiolipin synthase catalyzes the synthesis of cardiolipin by transferring a phosphatidyl group from a second CDP-diacylglycerol to PG. It requires a divalent metal cation cofactor.

References:
PMID 16678169, PMID 21173190, PMID 22409430, PMID 16460752, PMID 24549054, PMID 7772607, PMID 14702039, PMID 17974005